A KEGG organism pathway
Organism: Vagococcus coleopterorum (Prokaryotes > Bacteria > Bacilli > Vagococcus)
Derived from the reference map by orthology, which does not show that the pathway is active here.
Only part of this genome's gene assignments is listed here. (part 2 of 3)

Further reactions:
Glycine <=> Ammonia. Glycine + Tetrahydrofolate + NAD+ <=> 5,10-Methylenetetrahydrofolate + Ammonia + CO2 + NADH + H+ (R01221, EC 1.4.1.27). Catalysed by dihydrolipoyl dehydrogenase: lpdA; glycine cleavage system H protein: G7081_04035.
Uridine <=> alpha-D-Ribose 1-phosphate. Uridine + Orthophosphate <=> Uracil + alpha-D-Ribose 1-phosphate (R01876, EC 2.4.2.2). Catalysed by pyrimidine-nucleoside phosphorylase: G7081_02110.
Guanosine <=> alpha-D-Ribose 1-phosphate. Guanosine + Orthophosphate <=> Guanine + alpha-D-Ribose 1-phosphate (R02147, EC 2.4.2.1). Catalysed by purine-nucleoside phosphorylase: G7081_02070; purine-nucleoside phosphorylase: deoD (G7081_02065).
Riboflavin <=> FMN. ATP + Riboflavin <=> ADP + FMN (R00549, EC 2.7.1.26). Catalysed by riboflavin kinase / FMN adenylyltransferase: ribF (G7081_04685).
FMN <=> FAD. ATP + FMN <=> Diphosphate + FAD (R00161, EC 2.7.7.2). Catalysed by riboflavin kinase / FMN adenylyltransferase: ribF.
Adenylyl-[sulfur-carrier protein] <=> Thiocarboxy-[sulfur-carrier protein]. [Enzyme]-S-sulfanylcysteine + Adenylyl-[sulfur-carrier protein] + Reduced acceptor <=> AMP + Thiocarboxy-[sulfur-carrier protein] + [Enzyme]-cysteine + Acceptor (R07461, EC 2.8.1.4). Catalysed by tRNA uracil 4-sulfurtransferase: thiI (G7081_07420).
1,4-Dihydroxy-2-naphthoate + all-trans-Polyprenyl diphosphate <=> Demethylmenaquinol. all-trans-Polyprenyl diphosphate + 1,4-Dihydroxy-2-naphthoate <=> Demethylmenaquinol + Diphosphate + CO2 (R10757, EC 2.5.1.74). Catalysed by 1,4-dihydroxy-2-naphthoate polyprenyltransferase: G7081_00900, G7081_02415, G7081_05295.
L-Cystathionine <=> L-Homocysteine. L-Cystathionine + H2O <=> L-Homocysteine + Ammonia + Pyruvate (R01286, EC 4.4.1.13). Catalysed by cysteine-S-conjugate beta-lyase: G7081_03285; cysteine-S-conjugate beta-lyase: G7081_03475.
Cob(II)yrinate a,c diamide <=> Adenosyl cobyrinate a,c diamide. 2 ATP + 2 Cob(II)yrinate a,c diamide + [Reduced NADPH---hemoprotein reductase] <=> 2 Triphosphate + 2 Adenosyl cobyrinate a,c diamide + [Oxidized NADPH---hemoprotein reductase] (R12184, EC 2.5.1.17). Catalysed by cob(I)alamin adenosyltransferase: G7081_01495.
Coproporphyrin III <=> Fe-coproporphyrin III. Fe-coproporphyrin III + 2 H+ <=> Coproporphyrin III + Fe2+ (R11329, EC 4.99.1.9). Catalysed by protoporphyrin/coproporphyrin ferrochelatase: hemH.
Nicotinate D-ribonucleotide <=> Deamino-NAD+. ATP + Nicotinate D-ribonucleotide <=> Diphosphate + Deamino-NAD+ (R03005, EC 2.7.7.1, 2.7.7.18). Catalysed by nicotinate-nucleotide adenylyltransferase: G7081_04525; HTH-type transcriptional regulator, transcriptional repressor of NAD biosynthesis genes: G7081_03685.
Deamino-NAD+ <=> NAD+. ATP + Deamino-NAD+ + Ammonia <=> AMP + Diphosphate + NAD+ (R00189, EC 6.3.1.5). Catalysed by NAD+ synthase: nadE (G7081_02850).
D-Fructose 6-phosphate <=> D-Mannose 6-phosphate. D-Mannose 6-phosphate <=> D-Fructose 6-phosphate (R00772, EC 5.3.1.8). Catalysed by mannose-6-phosphate isomerase: manA (G7081_00555).
4-(Cytidine 5'-diphospho)-2-C-methyl-D-erythritol <=> 2-Phospho-4-(cytidine 5'-diphospho)-2-C-methyl-D-erythritol. 4-(Cytidine 5'-diphospho)-2-C-methyl-D-erythritol + ATP <=> 2-Phospho-4-(cytidine 5'-diphospho)-2-C-methyl-D-erythritol + ADP (R05634, EC 2.7.1.148). Catalysed by 4-diphosphocytidyl-2-C-methyl-D-erythritol kinase: G7081_01785.
2-Phospho-4-(cytidine 5'-diphospho)-2-C-methyl-D-erythritol <=> 2-C-Methyl-D-erythritol 2,4-cyclodiphosphate. 2-Phospho-4-(cytidine 5'-diphospho)-2-C-methyl-D-erythritol <=> 2-C-Methyl-D-erythritol 2,4-cyclodiphosphate + CMP (R05637, EC 4.6.1.12). Catalysed by 2-C-methyl-D-erythritol 2,4-cyclodiphosphate synthase: G7081_03065.
Anthraniloyl-CoA <=> 2-Methylquinolin-4-ol. Anthraniloyl-CoA + 2 Malonyl-CoA <=> 2-Methylquinolin-4-ol + 3 CO2 + 3 CoA (R12049, EC 2.3.1.-). Catalysed by acyl carrier protein: acpP (G7081_03245).
Adenosine <=> Inosine. Adenosine + H2O <=> Inosine + Ammonia (R01560, EC 3.5.4.4). Catalysed by adenosine deaminase: G7081_01635.
Inosine <=> Hypoxanthine. Inosine + Orthophosphate <=> Hypoxanthine + alpha-D-Ribose 1-phosphate (R01863, EC 2.4.2.1). Catalysed by purine-nucleoside phosphorylase: G7081_02070; purine-nucleoside phosphorylase: deoD.
Thiamin monophosphate <=> Thiamine. Thiamin monophosphate + H2O <=> Thiamine + Orthophosphate (R02135, EC 3.1.3.100). Catalysed by ribosome biogenesis GTPase / thiamine phosphate phosphatase: rsgA (G7081_03190).
Thiamine <=> Thiamin diphosphate. ATP + Thiamine <=> AMP + Thiamin diphosphate (R00619, EC 2.7.6.2). Catalysed by thiamine pyrophosphokinase: G7081_03200.
2-trans,6-trans-Farnesal <=> Farnesoic acid. 2-trans,6-trans-Farnesal + NAD+ + H2O <=> Farnesoic acid + NADH + H+ (R08146, EC 1.2.1.3). Catalysed by aldehyde dehydrogenase (NAD+): G7081_02965.
L-Threonine <=> 2-Oxobutanoate. L-Threonine <=> 2-Oxobutanoate + Ammonia (R00996, EC 4.3.1.19). Catalysed by threonine dehydratase: tdcB (G7081_03650).
S-Adenosyl-L-homocysteine <=> S-Ribosyl-L-homocysteine. S-Adenosyl-L-homocysteine + H2O <=> S-Ribosyl-L-homocysteine + Adenine (R00194, EC 3.2.2.9). Catalysed by adenosylhomocysteine nucleosidase: G7081_03325.
UDP-N-acetyl-alpha-D-glucosamine <=> UDP-N-acetyl-3-(1-carboxyvinyl)-D-glucosamine. Phosphoenolpyruvate + UDP-N-acetyl-alpha-D-glucosamine <=> UDP-N-acetyl-3-(1-carboxyvinyl)-D-glucosamine + Orthophosphate (R00660, EC 2.5.1.7). Catalysed by UDP-N-acetylglucosamine 1-carboxyvinyltransferase: G7081_04445, murA (G7081_06070).
Ammonia <=> L-Glutamine. ATP + L-Glutamate + Ammonia <=> ADP + Orthophosphate + L-Glutamine (R00253, EC 6.3.1.2). Catalysed by glutamine synthetase: glnA (G7081_07360).
N-(5-Phospho-D-ribosyl)anthranilate <=> 1-(2-Carboxyphenylamino)-1-deoxy-D-ribulose 5-phosphate (R03509, EC 5.3.1.24). Catalysed by phosphoribosylanthranilate isomerase: G7081_06900.
Reduced FMN <=> FMN. Reduced FMN + NAD+ <=> FMN + NADH + H+ (R05705, EC 1.5.1.39). Catalysed by FMN reductase [NAD(P)H]: G7081_05190.
L-Serine <=> Pyruvate. L-Serine <=> Pyruvate + Ammonia (R00220, EC 4.3.1.17, 4.3.1.19). Catalysed by L-serine dehydratase: sdaAA (G7081_02815), sdaAB (G7081_02820); threonine dehydratase: tdcB.
3-Aminopropanal <=> beta-Alanine. 3-Aminopropanal + NAD+ + H2O <=> beta-Alanine + NADH + H+ (R00904, EC 1.2.1.3). Catalysed by aldehyde dehydrogenase (NAD+): G7081_02965.
Decaprenol phosphate + UDP-N-acetyl-D-glucosamine <=> GlcNAc-pyrophosphoryldecaprenol. UDP-N-acetyl-D-glucosamine + Decaprenol phosphate <=> UMP + GlcNAc-pyrophosphoryldecaprenol (R12075, EC 2.7.8.35). Catalysed by UDP-GlcNAc:undecaprenyl-phosphate/decaprenyl-phosphate GlcNAc-1-phosphate transferase: G7081_00380.
UMP <=> UDP. ATP + UMP <=> ADP + UDP (R00158, EC 2.7.4.22). Catalysed by uridylate kinase: G7081_04610.
N4-Acetylaminobutanal <=> 4-Acetamidobutanoate. N4-Acetylaminobutanal + NAD+ + H2O <=> 4-Acetamidobutanoate + NADH + H+ (R05050, EC 1.2.1.3). Catalysed by aldehyde dehydrogenase (NAD+): G7081_02965.
(S)-1-Pyrroline-5-carboxylate <=> L-Proline. L-Proline + NADP+ <=> (S)-1-Pyrroline-5-carboxylate + NADPH + H+ (R01251, EC 1.5.1.2). Catalysed by pyrroline-5-carboxylate reductase: proC (G7081_00590).
Dihydrolipoylprotein <=> Lipoylprotein. Dihydrolipoylprotein + NAD+ <=> Lipoylprotein + NADH + H+ (R03815, EC 1.8.1.4). Catalysed by dihydrolipoyl dehydrogenase: lpdA.
alpha-D-Galactose 1-phosphate + UDP-glucose <=> UDP-alpha-D-galactose + D-Glucose 1-phosphate. UDP-glucose + alpha-D-Galactose 1-phosphate <=> D-Glucose 1-phosphate + UDP-alpha-D-galactose (R00955, EC 2.7.7.12). Catalysed by UDPglucose--hexose-1-phosphate uridylyltransferase: G7081_04575.
1-Acyl-sn-glycerol 3-phosphate <=> Phosphatidate. Phosphatidate + CoA <=> 1-Acyl-sn-glycerol 3-phosphate + Acyl-CoA (R02241, EC 2.3.1.51). Catalysed by 1-acyl-sn-glycerol-3-phosphate acyltransferase: G7081_03010.
2,5-Dioxopentanoate <=> 2-Oxoglutarate. 2,5-Dioxopentanoate + NADP+ + H2O <=> 2-Oxoglutarate + NADPH + H+ (R00264, EC 1.2.1.3). Catalysed by aldehyde dehydrogenase (NAD+): G7081_02965.
(S)-1-Pyrroline-5-carboxylate <=> L-Proline. L-Proline + NAD+ <=> (S)-1-Pyrroline-5-carboxylate + NADH + H+ (R01248, EC 1.5.1.2). Catalysed by pyrroline-5-carboxylate reductase: proC.
Chorismate <=> Prephenate (R01715, EC 5.4.99.5). Catalysed by chorismate mutase: G7081_02525.
Dihydrolipoylprotein <=> Enzyme N6-(dihydrolipoyl)lysine. Dihydrolipoylprotein + Lipoyl-carrier protein E2 <=> Glycine cleavage system H + Enzyme N6-(dihydrolipoyl)lysine (R12432, EC 2.3.1.204). Catalysed by lipoyl-[GcvH]:protein N-lipoyltransferase: G7081_04080.
D-Glucose 1-phosphate <=> D-Glucose 6-phosphate (R08639, EC 5.4.2.2). Catalysed by phosphoglucomutase: G7081_03575.
UDP-N-acetyl-alpha-D-glucosamine <=> UDP-N-acetyl-D-mannosamine (R00420, EC 5.1.3.14). Catalysed by UDP-N-acetylglucosamine 2-epimerase (non-hydrolysing): wecB (G7081_00345).
D-Ribose 5-phosphate <=> 5-Phospho-alpha-D-ribose 1-diphosphate. ATP + D-Ribose 5-phosphate <=> AMP + 5-Phospho-alpha-D-ribose 1-diphosphate (R01049, EC 2.7.6.1). Catalysed by ribose-phosphate pyrophosphokinase: G7081_01760.
2-Oxoadipate <=> Glutaryl-CoA. 2-Oxoadipate + CoA + NAD+ <=> Glutaryl-CoA + CO2 + NADH + H+ (R01933, EC 1.2.1.-). Catalysed by dihydrolipoyl dehydrogenase: lpdA.
Octanoic acid <=> [Lipoyl-carrier protein E2]-N6-octanoyl-L-lysine. ATP + Octanoic acid + Lipoyl-carrier protein E2 <=> [Lipoyl-carrier protein E2]-N6-octanoyl-L-lysine + AMP + Diphosphate (R12429, EC 6.3.1.20). Catalysed by lipoate---protein ligase: G7081_01100.
Retinol <=> Retinal. Retinol + NAD+ <=> Retinal + NADH + H+ (R02124, EC 1.1.1.1). Catalysed by alcohol dehydrogenase, propanol-preferring: adhP (G7081_05300).
CoA <=> Acyl-carrier protein. CoA + Apo-[acyl-carrier protein] <=> Adenosine 3',5'-bisphosphate + Acyl-carrier protein (R01625, EC 2.7.8.7). Catalysed by holo-[acyl-carrier protein] synthase: G7081_03130.
Propanoyl-CoA <=> Propanoyl phosphate. Propanoyl-CoA + Orthophosphate <=> Propanoyl phosphate + CoA (R00921, EC 2.3.1.8). Catalysed by phosphate acetyltransferase: pta.
Fumarate <=> L-Aspartate. L-Aspartate <=> Fumarate + Ammonia (R00490, EC 4.3.1.1). Catalysed by aspartate ammonia-lyase: G7081_03275.
L-Glutamate <=> D-Glutamate (R00260, EC 5.1.1.3). Catalysed by glutamate racemase: racE (G7081_06445).
Pyridoxine <=> Pyridoxine phosphate. ATP + Pyridoxine <=> ADP + Pyridoxine phosphate (R01909, EC 2.7.1.35). Catalysed by pyridoxine kinase: thiD (G7081_07490).
Glycine <=> L-2-Amino-3-oxobutanoic acid. Acetyl-CoA + Glycine <=> CoA + L-2-Amino-3-oxobutanoic acid (R00371, EC 2.3.1.29). Catalysed by glycine C-acetyltransferase: G7081_01600.
L-Aspartate <=> D-Aspartate (R00491, EC 5.1.1.13). Catalysed by aspartate racemase: G7081_05765.
Acetaldehyde <=> Acetate. Acetaldehyde + NAD+ + H2O <=> Acetate + NADH + H+ (R00710, EC 1.2.1.3). Catalysed by aldehyde dehydrogenase (NAD+): G7081_02965.
Pyruvate <=> Acetyl-CoA. Acetyl-CoA + Formate <=> CoA + Pyruvate (R00212, EC 2.3.1.54). Catalysed by formate C-acetyltransferase: pflB (G7081_05920).
Pyruvate <=> (S)-Lactate. (S)-Lactate + NAD+ <=> Pyruvate + NADH + H+ (R00703, EC 1.1.1.27). Catalysed by L-lactate dehydrogenase: G7081_01590.
Pyruvate <=> L-Cysteine. L-Cysteine + H2O <=> Hydrogen sulfide + Pyruvate + Ammonia (R00782, EC 4.4.1.13). Catalysed by cysteine-S-conjugate beta-lyase: G7081_03285; cysteine-S-conjugate beta-lyase: G7081_03475.
L-Cystine <=> Thiocysteine. L-Cystine + H2O <=> Pyruvate + Ammonia + Thiocysteine (R02408, EC 4.4.1.13). Catalysed by cysteine-S-conjugate beta-lyase: G7081_03285; cysteine-S-conjugate beta-lyase: G7081_03475.
D-Alanine <=> D-Alanyl-D-alanine. ATP + 2 D-Alanine <=> ADP + Orthophosphate + D-Alanyl-D-alanine (R01150, EC 6.3.2.4). Catalysed by D-alanine-D-alanine ligase: G7081_03115.
D-Alanine <=> O-D-Alanyl-poly(ribitol phosphate). ATP + D-Alanine + Poly(ribitol phosphate) <=> AMP + Diphosphate + O-D-Alanyl-poly(ribitol phosphate) (R02718, EC 6.1.1.13). Catalysed by D-alanine--poly(phosphoribitol) ligase subunit 1: dltA (G7081_01130); D-alanine--poly(phosphoribitol) ligase subunit 2: dltC (G7081_01120).
L-Cysteine + [Enzyme]-cysteine <=> [Enzyme]-S-sulfanylcysteine. [Enzyme]-cysteine + L-Cysteine <=> [Enzyme]-S-sulfanylcysteine + L-Alanine (R07460, EC 2.8.1.7). Catalysed by cysteine desulfurase: G7081_03365, G7081_07425.
Phosphoenolpyruvate <=> Pyruvate. Nucleoside triphosphate + Pyruvate <=> NDP + Phosphoenolpyruvate (R02320, EC 2.7.1.40). Catalysed by pyruvate kinase: pyk.
2-Oxoglutarate <=> Succinyl-CoA. 2-Oxoglutarate + CoA + NAD+ <=> Succinyl-CoA + CO2 + NADH + H+ (R08549, EC 1.2.1.105). Catalysed by dihydrolipoyl dehydrogenase: lpdA.
2-Hydroxy-6-oxoocta-2,4,7-trienoate <=> 3-Vinylcatechol. 3-Vinylcatechol + Oxygen <=> 2-Hydroxy-6-oxoocta-2,4,7-trienoate (R05404, EC 1.13.11.2). Catalysed by catechol 2,3-dioxygenase: G7081_04440, G7081_05305.
(S)-Methylmalonate semialdehyde <=> Methylmalonate. (S)-Methylmalonate semialdehyde + NAD+ + H2O <=> Methylmalonate + NADH + H+ (R03869, EC 1.2.1.3). Catalysed by aldehyde dehydrogenase (NAD+): G7081_02965.
GTP <=> Guanosine 3'-diphosphate 5'-triphosphate. ATP + GTP <=> AMP + Guanosine 3'-diphosphate 5'-triphosphate (R00429, EC 2.7.6.5). Catalysed by GTP diphosphokinase / guanosine-3',5'-bis(diphosphate) 3'-diphosphatase: G7081_02970; GTP pyrophosphokinase: G7081_00810.
Guanosine 3',5'-bis(diphosphate) <=> GDP. Guanosine 3',5'-bis(diphosphate) + H2O <=> GDP + Diphosphate (R00336, EC 3.1.7.2). Catalysed by GTP diphosphokinase / guanosine-3',5'-bis(diphosphate) 3'-diphosphatase: G7081_02970.
GDP <=> GTP. GTP + Pyruvate <=> GDP + Phosphoenolpyruvate (R00430, EC 2.7.1.40). Catalysed by pyruvate kinase: pyk.
Guanine <=> GMP. GMP + Diphosphate <=> Guanine + 5-Phospho-alpha-D-ribose 1-diphosphate (R01229, EC 2.4.2.8). Catalysed by hypoxanthine phosphoribosyltransferase: hpt (G7081_02565).
Xanthine <=> Xanthosine 5'-phosphate. Xanthosine 5'-phosphate + Diphosphate <=> Xanthine + 5-Phospho-alpha-D-ribose 1-diphosphate (R02142, EC 2.4.2.8). Catalysed by hypoxanthine phosphoribosyltransferase: hpt.
Xanthosine <=> Xanthine. Xanthosine + Orthophosphate <=> Xanthine + alpha-D-Ribose 1-phosphate (R02297, EC 2.4.2.1). Catalysed by purine-nucleoside phosphorylase: G7081_02070; purine-nucleoside phosphorylase: deoD.
Deoxyguanosine <=> Guanine. Deoxyguanosine + Orthophosphate <=> Guanine + 2-Deoxy-D-ribose 1-phosphate (R01969, EC 2.4.2.1). Catalysed by purine-nucleoside phosphorylase: G7081_02070; purine-nucleoside phosphorylase: deoD.
GTP <=> dGTP. GTP + Formate <=> dGTP + CO2 + H2O (R11633, EC 1.1.98.6). Catalysed by ribonucleoside-triphosphate reductase (formate): nrdD (G7081_01145).
Dihydrofolate <=> Folate. Dihydrofolate + NAD+ <=> Folate + NADH + H+ (R02235, EC 1.5.1.3). Catalysed by dihydrofolate reductase: G7081_05745.
Folate <=> Tetrahydrofolate. Tetrahydrofolate + 2 NAD+ <=> Folate + 2 NADH + 2 H+ (R00937, EC 1.5.1.3). Catalysed by dihydrofolate reductase: G7081_05745.
Folinic acid <=> 5,10-Methenyltetrahydrofolate. ATP + Folinic acid + H+ <=> ADP + Orthophosphate + 5,10-Methenyltetrahydrofolate (R02301, EC 6.3.3.2). Catalysed by 5-formyltetrahydrofolate cyclo-ligase: G7081_03905.
Tetrahydrofolate <=> 10-Formyltetrahydrofolate. L-Methionyl-tRNA + 10-Formyltetrahydrofolate <=> Tetrahydrofolate + N-Formylmethionyl-tRNA (R03940, EC 2.1.2.9). Catalysed by methionyl-tRNA formyltransferase: G7081_03170.
Folate <=> Tetrahydrofolate. Tetrahydrofolate + 2 NADP+ <=> Folate + 2 NADPH + 2 H+ (R00940, EC 1.5.1.3). Catalysed by dihydrofolate reductase: G7081_05745.
Dihydrofolate <=> Folate. Dihydrofolate + NADP+ <=> Folate + NADPH + H+ (R02236, EC 1.5.1.3). Catalysed by dihydrofolate reductase: G7081_05745.
P1,P4-Bis(5'-adenosyl)tetraphosphate <=> ADP. P1,P4-Bis(5'-adenosyl)tetraphosphate + H2O <=> 2 ADP (R00125, EC 3.6.1.41). Catalysed by bis(5'-nucleosyl)-tetraphosphatase (symmetrical): G7081_04530.
Adenosine <=> Adenine. Adenosine + Orthophosphate <=> Adenine + alpha-D-Ribose 1-phosphate (R01561, EC 2.4.2.1). Catalysed by purine-nucleoside phosphorylase: G7081_02070; purine-nucleoside phosphorylase: deoD.
AMP <=> Adenine. AMP + Diphosphate <=> Adenine + 5-Phospho-alpha-D-ribose 1-diphosphate (R00190, EC 2.4.2.7). Catalysed by adenine phosphoribosyltransferase: G7081_04985.
dATP <=> dADP. dATP + Pyruvate <=> dADP + Phosphoenolpyruvate (R01138, EC 2.7.1.40). Catalysed by pyruvate kinase: pyk.
dADP <=> dAMP. ATP + dAMP <=> ADP + dADP (R01547, EC 2.7.4.3). Catalysed by adenylate kinase: G7081_01910.
Deoxyadenosine <=> Deoxyinosine. Deoxyadenosine + H2O <=> Deoxyinosine + Ammonia (R02556, EC 3.5.4.4). Catalysed by adenosine deaminase: G7081_01635.
Deoxyadenosine <=> Adenine. Deoxyadenosine + Orthophosphate <=> Adenine + 2-Deoxy-D-ribose 1-phosphate (R02557, EC 2.4.2.1). Catalysed by purine-nucleoside phosphorylase: G7081_02070; purine-nucleoside phosphorylase: deoD.
ATP <=> dATP. ATP + Formate <=> dATP + CO2 + H2O (R11634, EC 1.1.98.6). Catalysed by ribonucleoside-triphosphate reductase (formate): nrdD.
Methanesulfonic acid <=> Sulfite. Methanesulfonic acid + Reduced FMN + Oxygen <=> FMN + Sulfite + H2O + Formaldehyde (R10206, EC 1.14.14.34, 1.14.14.5). Catalysed by FMN reductase: G7081_05850.
Cob(I)yrinate a,c diamide <=> Adenosyl cobyrinate a,c diamide. Cob(I)yrinate a,c diamide + ATP <=> Adenosyl cobyrinate a,c diamide + Triphosphate (R05220, EC 2.5.1.17). Catalysed by cob(I)alamin adenosyltransferase: G7081_01495.
1-(5'-Phosphoribosyl)-5-amino-4-imidazolecarboxamide <=> 5-Amino-4-imidazolecarboxyamide. 1-(5'-Phosphoribosyl)-5-amino-4-imidazolecarboxamide + Diphosphate <=> 5-Amino-4-imidazolecarboxyamide + 5-Phospho-alpha-D-ribose 1-diphosphate (R04378, EC 2.4.2.7). Catalysed by adenine phosphoribosyltransferase: G7081_04985.
Inosine <=> Hypoxanthine. Inosine + H2O <=> Hypoxanthine + D-Ribose (R01770, EC 3.2.2.2). Catalysed by inosine/uridine nucleosidase: G7081_06915.
Hypoxanthine <=> Deoxyinosine. Deoxyinosine + Orthophosphate <=> Hypoxanthine + 2-Deoxy-D-ribose 1-phosphate (R02748, EC 2.4.2.1). Catalysed by purine-nucleoside phosphorylase: G7081_02070; purine-nucleoside phosphorylase: deoD.
IMP <=> Hypoxanthine. IMP + Diphosphate <=> Hypoxanthine + 5-Phospho-alpha-D-ribose 1-diphosphate (R01132, EC 2.4.2.8). Catalysed by hypoxanthine phosphoribosyltransferase: hpt.
Dimethylallyl diphosphate <=> tRNA containing 6-isopentenyladenosine. Dimethylallyl diphosphate + tRNA adenine <=> Diphosphate + tRNA containing 6-isopentenyladenosine (R01122, EC 2.5.1.75). Catalysed by tRNA dimethylallyltransferase: miaA (G7081_07375).
2-Oxobutanoate <=> Propanoyl-CoA. 2-Oxobutanoate + CoA <=> Propanoyl-CoA + Formate (R06987, EC 2.3.1.54). Catalysed by formate C-acetyltransferase: pflB.
D-Fructose 1-phosphate <=> Glycerone phosphate. D-Fructose 1-phosphate <=> Glycerone phosphate + D-Glyceraldehyde (R02568, EC 4.1.2.13). Catalysed by fructose-bisphosphate aldolase, class II: G7081_04310.
D-Mannose <=> D-Mannose 6-phosphate. Protein N(pi)-phospho-L-histidine + D-Mannose <=> Protein histidine + D-Mannose 6-phosphate (R02630, EC 2.7.1.191). Catalysed by mannose PTS system EIIAB component: manX (G7081_00935).
alpha-D-Glucose 6-phosphate <=> alpha-D-Glucose. Protein N(pi)-phospho-L-histidine + D-Glucose <=> Protein histidine + alpha-D-Glucose 6-phosphate (R02738, EC 2.7.1.199). Catalysed by maltose/glucose PTS system EIICB component: G7081_06790.
Cytidine <=> Uridine. Cytidine + H2O <=> Uridine + Ammonia (R01878, EC 3.5.4.5). Catalysed by cytidine deaminase: G7081_02100.
Uridine <=> Uracil. Uridine + H2O <=> Uracil + D-Ribose (R01080, EC 3.2.2.3). Catalysed by inosine/uridine nucleosidase: G7081_06915.
Cytidine <=> Cytosine. Cytidine + Orthophosphate <=> Cytosine + alpha-D-Ribose 1-phosphate (R02296, EC 2.4.2.2). Catalysed by pyrimidine-nucleoside phosphorylase: G7081_02110.
CMP <=> Cytidine. ATP + Cytidine <=> ADP + CMP (R00513, EC 2.7.1.48). Catalysed by uridine kinase: udk (G7081_02880).
CMP <=> Cytidine. UTP + Cytidine <=> UDP + CMP (R00516). Catalysed by uridine kinase: udk.
CMP <=> Cytidine. GTP + Cytidine <=> GDP + CMP (R00517, EC 2.7.1.48). Catalysed by uridine kinase: udk.
CMP <=> Cytidine. dATP + Cytidine <=> dADP + CMP (R01548). Catalysed by uridine kinase: udk.
CMP <=> Cytidine. dGTP + Cytidine <=> dGDP + CMP (R02091). Catalysed by uridine kinase: udk.
CMP <=> Cytidine. dCTP + Cytidine <=> dCDP + CMP (R02371). Catalysed by uridine kinase: udk.
CMP <=> Cytidine. dUTP + Cytidine <=> dUDP + CMP (R02372). Catalysed by uridine kinase: udk.
CDP <=> CMP. ATP + CMP <=> ADP + CDP (R00512, EC 2.7.4.25). Catalysed by CMP/dCMP kinase: G7081_05690.
dUDP <=> dUMP. ATP + dUMP <=> ADP + dUDP (R02098, EC 2.7.4.9). Catalysed by dTMP kinase: G7081_04390.
dUMP <=> dCMP. dCMP + H2O <=> dUMP + Ammonia (R01663, EC 3.5.4.12). Catalysed by dCMP deaminase: G7081_04100.
dUTP <=> UTP. UTP + Formate <=> dUTP + CO2 + H2O (R11635, EC 1.1.98.6). Catalysed by ribonucleoside-triphosphate reductase (formate): nrdD.
CTP <=> dCTP. CTP + Formate <=> dCTP + CO2 + H2O (R11636, EC 1.1.98.6). Catalysed by ribonucleoside-triphosphate reductase (formate): nrdD.
L-Serine <=> Dehydroalanine. L-Serine <=> Dehydroalanine + H2O (R00590, EC 4.3.1.17). Catalysed by L-serine dehydratase: sdaAA, sdaAB.
L-Serine <=> 5,10-Methylenetetrahydromethanopterin. L-Serine + 5,6,7,8-Tetrahydromethanopterin <=> 5,10-Methylenetetrahydromethanopterin + Glycine + H2O (R09099, EC 2.1.2.1). Catalysed by glycine hydroxymethyltransferase: G7081_04005.
Chitin <=> N-Acetyl-D-glucosamine. Chitin + H2O <=> N-Acetyl-D-glucosamine + Chitin (R01206, EC 3.2.1.14). Catalysed by chitinase: G7081_00920.
Chitin <=> Chitobiose. Chitin + H2O <=> Chitobiose + Chitin (R02334, EC 3.2.1.14). Catalysed by chitinase: G7081_00920.
Hydroxyproline <=> L-1-Pyrroline-3-hydroxy-5-carboxylate. Hydroxyproline + NAD+ <=> L-1-Pyrroline-3-hydroxy-5-carboxylate + NADH + H+ (R03291, EC 1.5.1.2). Catalysed by pyrroline-5-carboxylate reductase: proC.
Hydroxyproline <=> L-1-Pyrroline-3-hydroxy-5-carboxylate. Hydroxyproline + NADP+ <=> L-1-Pyrroline-3-hydroxy-5-carboxylate + NADPH + H+ (R03293, EC 1.5.1.2). Catalysed by pyrroline-5-carboxylate reductase: proC.
alpha-D-Ribose 1-phosphate <=> D-Ribose 5-phosphate (R01057, EC 5.4.2.2, 5.4.2.7). Catalysed by phosphoglucomutase: G7081_03575; phosphopentomutase: deoB (G7081_02075).
UMP <=> Uracil. UMP + Diphosphate <=> Uracil + 5-Phospho-alpha-D-ribose 1-diphosphate (R00966, EC 2.4.2.9). Catalysed by uracil phosphoribosyltransferase: upp (G7081_04010); pyrimidine operon attenuation protein / uracil phosphoribosyltransferase: pyrR (G7081_05130).
UMP <=> Uridine. UTP + Uridine <=> UDP + UMP (R00967). Catalysed by uridine kinase: udk.
UMP <=> Uridine. GTP + Uridine <=> GDP + UMP (R00968, EC 2.7.1.48). Catalysed by uridine kinase: udk.
UMP <=> Uridine. ITP + Uridine <=> IDP + UMP (R00970). Catalysed by uridine kinase: udk.
UMP <=> Uridine. dGTP + Uridine <=> dGDP + UMP (R01880). Catalysed by uridine kinase: udk.
UMP <=> Uridine. dTTP + Uridine <=> dTDP + UMP (R02097). Catalysed by uridine kinase: udk.
UMP <=> Uridine. dCTP + Uridine <=> dCDP + UMP (R02327). Catalysed by uridine kinase: udk.
UMP <=> Uridine. dUTP + Uridine <=> dUDP + UMP (R02332). Catalysed by uridine kinase: udk.
Thiamin diphosphate <=> Thiamin monophosphate. Thiamin diphosphate + H2O <=> Thiamin monophosphate + Orthophosphate (R00615, EC 3.6.1.-). Catalysed by ribosome biogenesis GTPase / thiamine phosphate phosphatase: rsgA.
Thiamin diphosphate <=> Thiamin triphosphate. Thiamin diphosphate + ADP <=> Thiamin triphosphate + AMP (R11319, EC 2.7.4.3). Catalysed by adenylate kinase: G7081_01910.
Links Ubiquinol and Ubiquinone. 2 Ubiquinol + Oxygen + 4 H+ <=> 2 Ubiquinone + 2 H2O + 4 H+ (R11325, EC 7.1.1.7). Catalysed by cytochrome bd ubiquinol oxidase subunit I: G7081_02390; cytochrome bd ubiquinol oxidase subunit II: cydB (G7081_02395).
meso-2,6-Diaminoheptanedioate <=> UDP-N-acetylmuramoyl-L-alanyl-gamma-D-glutamyl-meso-2,6-diaminopimelate. ATP + UDP-N-acetylmuramoyl-L-alanyl-D-glutamate + meso-2,6-Diaminoheptanedioate <=> ADP + Orthophosphate + UDP-N-acetylmuramoyl-L-alanyl-gamma-D-glutamyl-meso-2,6-diaminopimelate (R02788, EC 6.3.2.13). Catalysed by UDP-N-acetylmuramoyl-L-alanyl-D-glutamate--2,6-diaminopimelate ligase: G7081_05755.
UDP-N-acetylmuramoyl-L-alanyl-gamma-D-glutamyl-meso-2,6-diaminopimelate <=> UDP-N-acetylmuramoyl-L-alanyl-D-glutamyl-6-carboxy-L-lysyl-D-alanyl-D-alanine. ATP + UDP-N-acetylmuramoyl-L-alanyl-gamma-D-glutamyl-meso-2,6-diaminopimelate + D-Alanyl-D-alanine <=> ADP + Orthophosphate + UDP-N-acetylmuramoyl-L-alanyl-D-glutamyl-6-carboxy-L-lysyl-D-alanyl-D-alanine (R04617, EC 6.3.2.10). Catalysed by UDP-N-acetylmuramoyl-tripeptide--D-alanyl-D-alanine ligase: G7081_03120.
UDP-N-acetylmuramoyl-L-alanyl-D-glutamyl-6-carboxy-L-lysyl-D-alanyl-D-alanine <=> Undecaprenyl-diphospho-N-acetylmuramoyl-L-alanyl-D-glutamyl-meso-2,6-diaminopimeloyl-D-alanyl-D-alanine. UDP-N-acetylmuramoyl-L-alanyl-D-glutamyl-6-carboxy-L-lysyl-D-alanyl-D-alanine + di-trans,poly-cis-Undecaprenyl phosphate <=> UMP + Undecaprenyl-diphospho-N-acetylmuramoyl-L-alanyl-D-glutamyl-meso-2,6-diaminopimeloyl-D-alanyl-D-alanine (R05630, EC 2.7.8.13). Catalysed by phospho-N-acetylmuramoyl-pentapeptide-transferase: G7081_00005.

Name of this pathway: Metabolic pathways - Vagococcus coleopterorum
KEGG pathway vah01100
